Burkholderia.gladioli_15_model (LanCong07/maize): Purine metabolism
Organism: Burkholderia gladioli
3 reactions and 1 gene.
The model file names no subsystems; reactions are grouped by the subsystem or pathway that their identifiers have in BiGG, VMH, KEGG or MetaCyc, so a group may be only a fragment of its pathway.

1. DGTP:pyruvate 2-O-phosphotransferase, cytosol, EC 2.7.1.40
   DGDP + H+ + Phosphoenolpyruvate => DGTP + Pyruvate  (cytosol)
   Genes: bin1_SPAdes_re_assembly_contigs_fa_43

2. ATAH_1
   Allantoate + H2O <=> (-)-Ureidoglycolate + Urea  (cytosol)

3. DATP:pyruvate O2-phosphotransferase Purine metabolism EC:2.7.1.40
   DADP + H+ + Phosphoenolpyruvate => DATP + Pyruvate  (cytosol)